One subsystem of Pseudomonas_aeruginosa_PAO1_SEED_model (yw595/SEED), a genome-scale metabolic model of Pseudomonas aeruginosa PAO1: 10 reactions and 10 genes.
The model file names no subsystems; reactions are grouped by the subsystem or pathway that their identifiers have in BiGG, VMH, KEGG or MetaCyc, so a group may be only a fragment of its pathway.

1. ATP:2-dehydro-D-gluconate 6-phosphate, EC 2.7.1.13
   ATP + 2-Dehydro-D-gluconate <-> ADP + 6-Phospho-2-dehydro-D-gluconate  (cytosol)
   Genes: PA2261

2. 6-phospho-D-gluconate:NADP+ 2-oxidoreductase, EC 1.1.1.43
   NADP + 6-Phospho-D-gluconate <-> NADPH + H+ + 6-Phospho-2-dehydro-D-gluconate  (cytosol)
   Genes: PA2263

3. ATP:D-Gluconate 6-phosphotransferase, EC 2.7.1.12
   ATP + GLCN <-> ADP + 6-Phospho-D-gluconate  (cytosol)
   Genes: PA2321,PA2321

4. 6-Phospho-D-gluconate:NADP+ 2-oxidoreductase (decarboxylating), EC 1.1.1.351, 1.1.1.44
   NADP + 6-Phospho-D-gluconate -> NADPH + CO2 + D-Ribulose5-phosphate  (cytosol)
   Genes: PA0743

5. D-Ribulose-5-phosphate 3-epimerase, EC 5.1.3.1
   D-Ribulose5-phosphate <-> D-Xylulose5-phosphate  (cytosol)
   Genes: rpe [PA0607]

6. D-Ribose-5-phosphate ketol-isomerase, EC 5.3.1.6
   ribose-5-phosphate <-> D-Ribulose5-phosphate  (cytosol)
   Genes: rpiA [PA0330]

7. 6-Phospho-D-gluconate hydro-lyase, EC 4.2.1.12
   6-Phospho-D-gluconate -> H2O + 2-Keto-3-deoxy-6-phosphogluconate  (cytosol)
   Genes: edd [PA3194]

8. 6-Phospho-D-glucono-1,5-lactone lactonohydrolase, EC 3.1.1.31
   H2O + 6-phospho-D-glucono-1-5-lactone <-> H+ + 6-Phospho-D-gluconate  (cytosol)
   Genes: pgl [PA3182]

9. ATP:D-ribose 5-phosphotransferase, EC 2.7.1.15
   ATP + D-Ribose <-> ADP + ribose-5-phosphate  (cytosol)
   Genes: rbsK [PA1950]

10. ATP:D-ribose-5-phosphate pyrophosphotransferase, EC 2.7.6.1
   ATP + ribose-5-phosphate <-> AMP + PRPP  (cytosol)
   Genes: prs [PA4670]

Genes: PA2261, PA2321,PA2321, PA2263, PA0743, edd, pgl, prs, rbsK, rpe, rpiA

Subsystem: Pentose phosphate pathway